Folate Metabolism in an organism or community that the file does not name
Subsystem of SRR9220391.asm1 (Gibbons-Lab/2021_microbiome_course_data), a genome-scale metabolic model of an organism or community that the file does not name. It holds 17 reactions and 23 genes.
The model file names no subsystems; reactions are grouped by the subsystem or pathway that their identifiers have in BiGG, VMH, KEGG or MetaCyc, so a group may be only a fragment of its pathway.

- 2-Amino-4-hydroxy-6-(erythro-1,2,3-trihydroxypropyl)dihydropteridine triphosphate + 3 H2O -> Dihydroneopterin + 2 H+ + 3 Phosphate in the cytosol. Alkaline phosphatase  Dihydroneopterin (EC 3.1.3.1), encoded by k141_158_10 or k141_188_57. KEGG R04620; MetaNetX MNXR139295.
- Folate + NADPH + H+ -> 7,8-Dihydrofolate + NADP+ in the cytosol. Folate reductase (EC 1.5.1.3), encoded by k141_51_88. Rhea 31103, 31104; KEGG R02236; MetaNetX MNXR97400.
- Glycolaldehyde + H2O + NAD+ -> Glycolate + 2 H+ + NADH in the cytosol. Glycolaldehyde dehydrogenase (EC 1.2.1.21), encoded by k141_100_172 or k141_110_57 or k141_149_183 or k141_153_53 or k141_191_10 or k141_59_18 or k141_5_38. Rhea 20001, 20002; KEGG R01333; MetaNetX MNXR100060.
- 2 Amino 4 hydroxy 6 hydroxymethyl 7 8 dihydropteridine + ATP -> 2 Amino 4 hydroxy 6 hydroxymethyl 7 8 dihydropteridine diphosphate + AMP + H+ in the cytosol. 2-amino-4-hydroxy-6-hydroxymethyldihydropteridine diphosphokinase, encoded by k141_142_3 or k141_175_203. MetaNetX MNXR138523.
- 2 Amino 4 hydroxy 6 hydroxymethyl 7 8 dihydropteridine diphosphate + 4-Aminobenzoate -> Dihydropteroate + Diphosphate in the cytosol. Dihydropteroate synthase (EC 2.5.1.15), encoded by k141_175_203. MetaNetX MNXR143108.
- 5-Formyltetrahydrofolate + H+ -> H2O + 5,10-Methenyltetrahydrofolate in the cytosol. Aminomethyltransferase (EC 2.1.2.10), encoded by k141_48_68 or k141_48_74. Rhea 34767, 34768; KEGG R02300; MetaNetX MNXR99614.
- H2O + 5,10-Methenyltetrahydrofolate <-> 10-Formyltetrahydrofolate + H+ in the cytosol. Methenyltetrahydrofolate cyclohydrolase (EC 1.5.1.15, 3.5.4.9), encoded by k141_96_41. Rhea 23700, 23701; KEGG R01655; MetaNetX MNXR101748.
- 10-Formyltetrahydrofolate + H2O -> Formate + H+ + 5,6,7,8-Tetrahydrofolate in the cytosol. Formyltetrahydrofolate deformylase (EC 3.5.1.10), encoded by k141_41_42. Rhea 19833, 19834; KEGG R00944; MetaNetX MNXR99669.
- ATP + Formate + 5,6,7,8-Tetrahydrofolate -> 10-Formyltetrahydrofolate + ADP + Phosphate in the cytosol. Formate-tetrahydrofolate ligase (EC 6.3.4.3), encoded by k141_96_41. Rhea 20221, 20222; KEGG R00943; MetaNetX MNXR99672.
- Glycine + NAD+ + 5,6,7,8-Tetrahydrofolate -> CO2 + 5,10-Methylenetetrahydrofolate + NADH + Ammonium in the cytosol. Glycine Cleavage System (EC 1.4.4.2, 1.8.1.4, 2.1.2.10), encoded by k141_48_67 or (k141_48_66 and k141_48_67 and k141_48_68 and k141_51_25). Rhea 27758, 27759; KEGG R01221; MetaNetX MNXR100330.
- 5,10-Methylenetetrahydrofolate + NADP+ <-> 5,10-Methenyltetrahydrofolate + NADPH in the cytosol. Methylenetetrahydrofolate dehydrogenase (NADP) (EC 1.5.1.5), encoded by k141_96_41. Rhea 22812, 22813; KEGG R01220; MetaNetX MNXR101749.
- H2O + 5,10-Methenyltetrahydrofolate -> 10-Formyltetrahydrofolate + H+ in the cytosol. Methenyltetrahydrofolate cyclohydrolase (EC 1.5.1.15, 3.5.4.9), encoded by k141_96_41. Rhea 23700, 23701; KEGG R01655; MetaNetX MNXR101748.
- H2O + 5,10-Methenyltetrahydrofolate -> 5-Formyltetrahydrofolate + H+ in the cytosol. Tetrahydrofolate aminomethyltransferase (EC 2.1.2.10), encoded by k141_168_10. Rhea 34767, 34768; KEGG R02300; MetaNetX MNXR99614.
- 5-Formyltetrahydrofolate + ATP -> ADP + 5,10-Methenyltetrahydrofolate + Phosphate in the cytosol. 5 formethyltetrahydrofolate cyclo ligase (EC 6.3.3.2), encoded by k141_48_74. Rhea 10488, 10489; KEGG R02301; MetaNetX MNXR99668.
- 5,10-Methylenetetrahydrofolate + NAD+ -> 5,10-Methenyltetrahydrofolate + NADH in the cytosol. Methylenetetrahydrofolate dehydrogenase  NAD (EC 1.5.1.15), encoded by k141_181_119 or k141_96_41. Rhea 22892, 22893; KEGG R01218; MetaNetX MNXR101750.
- 2 H+ + 5,10-Methylenetetrahydrofolate + NADH -> 5-Methyltetrahydrofolate + NAD+ in the cytosol. 5,10-methylenetetrahydrofolate reductase (NADH) (EC 1.5.1.20), encoded by k141_17_11. Rhea 19821, 19822; KEGG R07168; MetaNetX MNXR101751.
- 2 H+ + 5,10-Methylenetetrahydrofolate + NADPH -> 5-Methyltetrahydrofolate + NADP+ in the cytosol. 5 10 methylenetetrahydrofolatereductase  NADPH (EC 1.5.1.20), encoded by k141_17_11 or k141_181_127. Rhea 19817, 19818; KEGG R01224; MetaNetX MNXR101752.